Reactions with no subsystem in an organism or community that the file does not name
Subsystem of ModelinRefCondition_glx_c (bgoli/cbmpy-dev), a genome-scale metabolic model of an organism or community that the file does not name. It holds 47 reactions.

reaction | equation | compartment | EC | gene rule | PMID
BiomassLipid | 0.13211 Digalactosyl-diacylglycerol(n-C16) + 0.009757 Digalactosyl-diacylglycerol(n-C16_1) + 0.00226 Digalactosyl-diacylglycerol(n-C18_0) + 0.002953 Digalactosyl-diacylglycerol(n-C18_1) + 0.002953 Digalactosyl-diacylglycerol(n-C18_1) + 0.033727 Digalactosyl-diacylglycerol(n-C18_2) + 0.073361 Digalactosyl-diacylglycerol(n-C18_3) + 0.000963 Digalactosyl-diacylglycerol(n-C18_3) + 0.00398 Digalactosyl-diacylglycerol(n-C18_4) + 0.192938 1,2-Diacyl-3-beta-D-galactosyl-sn-glycerol (n-C16) + 0.01123 1,2-Diacyl-3-beta-D-galactosyl-sn-glycerol (n-C16_1) + 0.000497 1,2-Diacyl-3-beta-D-galactosyl-sn-glycerol (n-C18_0) + 0.004602 1,2-Diacyl-3-beta-D-galactosyl-sn-glycerol (n-C18_1) + 0.004602 1,2-Diacyl-3-beta-D-galactosyl-sn-glycerol (n-C18_1) + 0.061434 1,2-Diacyl-3-beta-D-galactosyl-sn-glycerol (n-C18_2) + 0.091587 1,2-Diacyl-3-beta-D-galactosyl-sn-glycerol (n-C18_3) + 0.00046 1,2-Diacyl-3-beta-D-galactosyl-sn-glycerol (n-C18_3) + 0.002761 1,2-Diacyl-3-beta-D-galactosyl-sn-glycerol (n-C18_4) + 0.05087 Phosphatidylglycerol (dihexadecanoyl, n-C16_0) + 0.000867 Phosphatidylglycerol (dihexadec-9-enoyl, n-C16_1) + 0.001744 Phosphatidylglycerol (dioctadecanoyl, n-C18_0) + 0.003246 Phosphatidylglycerol (dioctadec-9-enoyl, n-C18_1) + 0.003246 Phosphatidylglycerol (dioctadec-enoyl, n-C18_1) + 0.032967 Phosphatidylglycerol (dioctadec-9-12-dienoyl, n-C18_2) + 6e-06 Phosphatidylglycerol (dioctadec-6-9-12-trienoyl, n-C18_3) + 0.008236 Phosphatidylglycerol (dioctadec-9-12-15-trienoyl, n-C18_3) + 6e-06 Phosphatidylglycerol (dioctadec-6-9-12-15-tetraenoyl, n-C18_4) + 0.151958 Sulfoquinovosyldiacylglycerol (n-C16_0) + 0.017555 Sulfoquinovosyldiacylglycerol (n-C16_1) + 0.003336 Sulfoquinovosyldiacylglycerol (n-C18_0) + 0.01952 Sulfoquinovosyldiacylglycerol (n-C18_1) + 0.01952 Sulfoquinovosyldiacylglycerol (n-C18_1) + 0.051887 Sulfoquinovosyldiacylglycerol (n-C18_2) + 0.001606 Sulfoquinovosyldiacylglycerol (n-C18_3) + 0.002224 Sulfoquinovosyldiacylglycerol (n-C18_3) + 6e-06 Sulfoquinovosyldiacylglycerol (n-C18_4) -> Biomass Lipid | cytosol | - | - | -
BiomassMixo | 4.60008 Biomass Protein [cytosol] + 0.100827 Biomass DNA [cytosol] + 0.530238 Biomass RNA [cytosol] + 0.025228 Biomass Peptidoglycan [periplasm] + 0.025228 Biomass LPS [cytosol] + 0.157195 Biomass Lipid [cytosol] + 0.0684302 Biomass Soluble Pool [cytosol] + 0.232742 Biomass Ion [cytosol] + 0.0109472 Biomass Pigment [cytosol] + 16.8801 ATP [cytosol] + 12.28 H2O [cytosol] -> 16.8801 ADP [cytosol] + 16.8801 H+ [cytosol] + 16.8725 Phosphate [cytosol] | several | - | - | -
BiomassHetero | 4.60008 Biomass Protein [cytosol] + 0.100827 Biomass DNA [cytosol] + 0.530238 Biomass RNA [cytosol] + 0.025228 Biomass Peptidoglycan [periplasm] + 0.025228 Biomass LPS [cytosol] + 0.157195 Biomass Lipid [cytosol] + 0.0684302 Biomass Soluble Pool [cytosol] + 0.232742 Biomass Ion [cytosol] + 0.0109472 Biomass Pigment [cytosol] + 17.7001 ATP [cytosol] + 13.1 H2O [cytosol] -> 17.7001 ADP [cytosol] + 17.7001 H+ [cytosol] + 17.6925 Phosphate [cytosol] | several | - | - | -
BiomassAuto | 4.60008 Biomass Protein [cytosol] + 0.100827 Biomass DNA [cytosol] + 0.530238 Biomass RNA [cytosol] + 0.025228 Biomass Peptidoglycan [periplasm] + 0.025228 Biomass LPS [cytosol] + 0.157195 Biomass Lipid [cytosol] + 0.0684302 Biomass Soluble Pool [cytosol] + 0.232742 Biomass Ion [cytosol] + 0.0109472 Biomass Pigment [cytosol] + 0.21031 Biomass Glycogen [cytosol] + 31.8401 ATP [cytosol] + 27.24 H2O [cytosol] -> 31.8401 ADP [cytosol] + 31.8401 H+ [cytosol] + 31.8325 Phosphate [cytosol] | several | - | - | -
BiomassGlycogen | Glycogen -> Biomass Glycogen | cytosol | - | - | -
DNA (cytosine-5-)-methyltransferase | S-Adenosyl-L-methionine + DNA -> H+ + S-Adenosyl-L-homocysteine + DNA 5-methylcytosine | cytosol | - | - | -
hydroxypyruvate reductase (NADH) | H+ + NADH + Hydroxypyruvate -> NAD+ + (R)-Glycerate | cytosol | - | - | -
aldehyde dehydrogenase (acetaldehyde, NAD) | NAD+ + H2O + Acetaldehyde <-> 2 H+ + NADH + Acetate | cytosol | - | - | -
ornithine transacetylase reversible | L-Glutamate + N2-Acetyl-L-ornithine <-> N-Acetyl-L-glutamate + Ornithine | cytosol | - | - | -
MNXR6118 | dTDPglucose <-> dTDPgalactose | cytosol | - | - | -
MNXR33817 | CTP + D-Glucose 1-phosphate + H+ -> CDPglucose + Diphosphate | cytosol | - | - | -
acetohydroxy acid isomeroreductase | H+ + NADPH + (S)-2-Acetolactate -> NADP+ + (R)-2,3-Dihydroxy-3-methylbutanoate | cytosol | - | - | -
acetyl-CoA carboxylase, reversible reaction | ATP + Acetyl-CoA + Bicarbonate <-> ADP + H+ + Malonyl-CoA + Phosphate | cytosol | - | - | -
BiomassSolubleP | 0.309673 Chlorophyll a + 0.0032588 5-Methyltetrahydrofolate + 0.000782257 Undecaprenyl diphosphate + 0.0985574 Spermidine + 0.0240303 Phylloquinone + 0.00143602 Succinyl-CoA + 0.00326318 5,10-Methylenetetrahydrofolate + 0.0032588 Reduced glutathione + 0.0032588 Heme O + 0.0032588 Heme A + 0.00326362 Protoheme + 0.00326318 FAD + 0.0032588 S-Adenosyl-L-methionine + 0.000652738 NADH + 0.0261098 NAD+ + 0.0048955 NADPH + 0.00163188 NADP+ + 0.00407715 Acetyl-CoA + 0.000456918 Malonyl-CoA + 0.00244775 CoA + 0.00326362 Riboflavin + 0.0032588 Adenosylcobalamin + 0.486189 Putrescine + 0.0032588 10-Formyltetrahydrofolate + 0.00326362 5,6,7,8-Tetrahydrofolate + 0.0032588 chorismate -> Biomass Soluble Pool | cytosol | - | - | -
B-ketotiolase | 2 Acetyl-CoA -> Acetoacetyl-CoA + CoA | cytosol | - | - | -
thiamine-phosphate kinase | ATP + Thiamin monophosphate <-> ADP + Thiamine diphosphate | cytosol | - | - | -
MNXR7081 | 5-Guanidino-2-oxopentanoate -> 4-Guanidinobutanal + CO2 | cytosol | - | - | -
1-(5-phosphoribosyl)-5-[(5-phosphoribosylamino)methylideneamino)imidazole-4-carboxamide isomerase (irreversible) | 1-(5-Phosphoribosyl)-5-[(5-phosphoribosylamino)methylideneamino]imidazole-4-carboxamide -> 5-[(5-phospho-1-deoxyribulos-1-ylamino)methylideneamino]-1-(5-phosphoribosyl)imidazole-4-carboxamide | cytosol | - | - | -
ferredoxin_thioredoxin reductase | 2 H+ + 2 Reduced ferredoxin + Oxidized thioredoxin -> 2 Oxidized ferredoxin + Reduced thioredoxin | cytosol | 1.8.7.2 | - | -
23BDD | R-Acetoin + NADPH + H+ <-> NADP+ + butane-2,3-diol | cytosol | - | - | -
ketol-acid reductoisomerase (2-Aceto-2-hydroxybutanoate) | H+ + NADPH + (S)-2-Aceto-2-hydroxybutanoate -> NADP+ + (R)-2,3-Dihydroxy-3-methylpentanoate | cytosol | - | - | -
MNXR15637 | 5,10-Methenyltetrahydrofolate + N1-(5-Phospho-D-ribosyl)glycinamide + H2O -> 2 H+ + 5,6,7,8-Tetrahydrofolate + N2-Formyl-N1-(5-phospho-D-ribosyl)glycinamide | cytosol | - | - | -
MNXR33992 | H2O + L-Glutamate + H+ + 2,3,4,5-Tetrahydrodipicolinate -> LL-2,6-Diaminoheptanedioate + 2-Oxoglutarate | cytosol | - | - | -
ACONT1 | Citrate <-> H2O + cis-Aconitate | cytosol | - | - | -
ACONT2 | cis-Aconitate + H2O <-> Isocitrate | cytosol | - | - | -
shikimate dehydrogenase | H+ + NADPH + 3-Dehydroshikimate -> NADP+ + Shikimate | cytosol | - | - | -
Glycolate oxidase (nadh) | NAD+ + Glycolate -> H+ + NADH + Glyoxylate | cytosol | - | - | -
serine-glyoxilate aminotransferase(2) | L-Alanine + Glyoxylate <-> Pyruvate + Glycine | cytosol | - | - | -
BiomassProtein | 0.0849442 L-Alanine + 0.050423 L-Arginine + 0.0405602 L-Asparagine + 0.050323 L-Aspartate + 0.00996374 L-Cysteine + 0.0556556 L-Glutamine + 0.0605881 L-Glutamate + 0.0738726 Glycine + 0.018619 L-Histidine + 0.0628011 L-Isoleucine + 0.114131 L-Leucine + 0.0418688 L-Lysine + 0.0196255 L-Methionine + 0.040158 L-Phenylalanine + 0.0513274 L-Proline + 0.0580707 L-Serine + 0.0549512 L-Threonine + 0.0154991 L-Tryptophan + 0.0291865 L-Tyrosine + 0.0674315 L-Valine + 4.32 ATP + 4.32 H2O -> 4.32 ADP + 4.32 Phosphate + 4.32 H+ + Biomass Protein | cytosol | - | - | -
L-alanine dehydrogenase | H+ + NADH + Pyruvate + Ammonium -> NAD+ + H2O + L-Alanine | cytosol | - | - | -
Acetyl-CoA ACP transacylase | acyl carrier protein + Acetyl-CoA <-> CoA + Acetyl-ACP | cytosol | - | - | -
Glucose-6-phosphate isomerase (2) | D-Glucose 6-phosphate <-> D-Fructose 6-phosphate | cytosol | - | - | -
protochlorophyllide oxidoreductase | H+ + NADPH + Protochlorophyllide -> NADP+ + Chlorophyllide a | cytosol | - | - | -
BiomassIon | 0.726986 potassium + 0.0488094 Ammonium + 0.0325395 magnesium + 0.0193863 Calcium + 0.0292857 Fe2+ + 0.0292857 Fe3+ + 0.0129242 Cu2+ + 0.0130144 Mn2+ + 0.0130157 Molybdate + 0.0130157 Co2+ + 0.0129242 Zinc + 0.0162712 Sulfate + 0.0162712 Phosphate + 0.0162712 Sodium -> Biomass Ion | cytosol | - | - | -
dihydoorotic acid dehydrogenase | O2 + (S)-Dihydroorotate <-> Hydrogen peroxide + Orotate | cytosol | - | - | -
threonine-phosphate synthase | ATP + L-Threonine -> ADP + H+ + L-Threonine O-3-phosphate | cytosol | - | - | -
3-phosphoshikimate 1-carboxyvinyltransferase, irreversible | Phosphoenolpyruvate + Shikimate 5-phosphate -> Phosphate + 5-O-(1-Carboxyvinyl)-3-phosphoshikimate | cytosol | - | - | -
BiomassDNA | 0.260952 dATP + 0.23825 dCTP + 0.238944 dGTP + 0.261854 dTTP + 3.36 ATP + 3.36 H2O -> 3.36 ADP + 3.36 Phosphate + 3.36 H+ + Diphosphate + Biomass DNA | cytosol | - | - | -
L-Arginine deiminase | H2O + L-Arginine -> Ammonium + L-Citrulline | cytosol | - | - | -
BiomassRNA | 2.66686 ATP + 0.259035 UTP + 0.234046 CTP + 0.250058 GTP + 2.41 H2O -> 2.41 ADP + 2.41 Phosphate + 2.41 H+ + Diphosphate + Biomass RNA | cytosol | - | - | -
O-Acetyl-L-homoserine acetate-lyase (adding methanethiol) | Hydrogen sulfide + O Acetyl L homoserine -> H+ + Acetate + L-Homocysteine | cytosol | - | - | -
BiomassLPS | Lipid A Disaccharide -> Biomass LPS | cytosol | - | - | -
3-hydroxyisobutyrate dehydrogenase | NAD+ + 3-Hydroxy-2-methylpropanoate -> H+ + NADH + (S)-Methylmalonate semialdehyde | cytosol | - | - | -
BiomassPigment | 0.147453 gamma-Carotene + 0.31261 beta-Carotene + 0.265419 Zeaxanthin + 0.230031 Echinenone + 0.00132253 gamma-Tocopherol + 0.0240463 alpha-Tocopherol + 0.0204399 delta-Tocopherol + 0.00132253 beta-Tocopherol -> Biomass Pigment | cytosol | - | - | -
deoxyadenylate kinase | ATP + dAMP <-> ADP + dADP | cytosol | - | - | -
glyceraldehyde-3-phosphate dehydrogenase | NAD+ + Phosphate + Glyceraldehyde 3-phosphate -> H+ + NADH + 3-Phospho-D-glyceroyl phosphate | cytosol | - | - | -
dethiobiotin synthase | ATP + CO2 + 7,8-Diaminononanoate <-> ADP + 3 H+ + Phosphate + Dethiobiotin | cytosol | - | - | -